One subsystem of bin_19 (hariszaf/microbetag), a genome-scale metabolic model of an organism or community that the file does not name: 4 reactions and 6 genes.
The model file names no subsystems; reactions are grouped by the subsystem or pathway that their identifiers have in BiGG, VMH, KEGG or MetaCyc, so a group may be only a fragment of its pathway.

1. Acyl CoA dehydrogenase  2 methylbutnoyl CoA, EC 1.3.99.2
   2 2-Methylbutanoyl-CoA + O2 → 2 Trans-2-Methylbut-2-enoyl-CoA + 2 H2O  (cytosol)

2. Enoyl CoA hydratase  bacterial, EC 4.2.1.17
   2-Methylprop-2-enoyl-CoA + H2O + H+ ⇌ S 3 Hydroxyisobutyryl CoA C25H38N7O18P3S  (cytosol)

3. 3 hydroxyacyl CoA dehydrogenase  acetoacetyl CoA, EC 1.1.1.35
   Acetoacetyl-CoA + H+ + Nicotinamide adenine dinucleotide - reduced ⇌ S 3 Hydroxybutyryl CoA + Nicotinamide adenine dinucleotide  (cytosol)
   Genes: bin_19_peg_2608

4. B-ketoacyl synthetase (n-C14:0), EC 2.3.1.41
   Acetyl-CoA + 17 H+ + 6 Malonyl CoA + 12 Nicotinamide adenine dinucleotide phosphate - reduced → 6 CO2 + 7 Coenzyme A + 5 H2O + 12 Nicotinamide adenine dinucleotide phosphate + Tetradecanoate (n-C14:0)  (cytosol)
   Genes: (bin_19_peg_1649 and bin_19_peg_1652 and bin_19_peg_1653 and bin_19_peg_1654) or (bin_19_peg_1649 and bin_19_peg_1652 and bin_19_peg_1653 and bin_19_peg_3093)

Genes: bin_19_peg_2608, bin_19_peg_1649, bin_19_peg_1652, bin_19_peg_1653, bin_19_peg_1654, bin_19_peg_3093

Subsystem: Lipids